One subsystem of The Consensus Genome-Scale Metabolic Model of Yeast (hongzhonglu/digital_cell_course), a genome-scale metabolic model of Saccharomyces cerevisiae S288C: 7 reactions and 10 genes.

1. 2-aminoadipate transaminase, EC 2.6.1.39, 2.6.1.57, 2.6.1.7
   2-oxoadipic acid + L-glutamate <-> 2-oxoglutarate + L-2-aminoadipate  (cytoplasm)
   Genes: YER152C or ARO8 or BNA3
   Evidence: PMID 10714900, 19342587

2. L-aminoadipate-semialdehyde dehydrogenase (NADPH), EC 1.2.1.31, 1.2.1.95, 2.7.8.7
   ATP + H+ + L-2-aminoadipate + NADPH -> AMP + diphosphate + L-allysine + NADP(+)  (cytoplasm)
   Genes: LYS2 and LYS5
   Evidence: PMID 3928261

3. saccharopine dehydrogenase (NADP, L-glutamate forming), EC 1.5.1.10
   H+ + L-allysine + L-glutamate + NADPH -> H2O + L-saccharopine + NADP(+)  (cytoplasm)
   Genes: LYS9
   Evidence: PMID 3123231

4. saccharopine dehydrogenase (NAD, L-lysine forming), EC 1.5.1.7
   H2O + L-saccharopine + NAD -> 2-oxoglutarate + H+ + L-lysine + NADH  (cytoplasm)
   Genes: LYS1
   Evidence: PMID 3928261

5. 2-methylcitrate dehydratase, EC 4.2.1.36
   homocitrate <-> but-1-ene-1,2,4-tricarboxylic acid + H2O  (mitochondrion)
   Genes: LYS4
   Evidence: PMID 5908136
   Note: MetaNetX ID curated (PR #220)

6. homoacontinate hydratase, EC 4.2.1.36
   but-1-ene-1,2,4-tricarboxylic acid + H2O <-> homoisocitrate  (mitochondrion)
   Genes: ACO2 or LYS4
   Evidence: PMID 2507177

7. homoisocitrate dehydrogenase, EC 1.1.1.87
   homoisocitrate + NAD -> 2-oxoadipic acid + carbon dioxide + NADH  (mitochondrion)
   Genes: LYS12
   Evidence: PMID 10714900
   Note: model.S(606,430) curated (PR #222)

Subsystem: Lysine metabolism